Organism: Rattus norvegicus
Category: Metabolic
Propagated by homology from PW017833

Summary:
A triglyceride (TG, triacylglycerol, TAG, or triacylglyceride) is an ester derived from glycerol and three fatty acids. Triglycerides are the main constituents of body fat in humans and other animals, as well as vegetable fat. They are also present in the blood to enable the bidirectional transference of adipose fat and blood glucose from the liver, and are a major component of human skin oils (Wikipedia). De novo biosynthesis of triglycerides is also known as the phosphatidic acid pathway, and it is mainly associated with the liver and adipose tissue. All membrane-localized enzymes are coloured dark green in the image. First, dihydroxyacetone phosphate (or glycerone phosphate) from glycolysis is used by the cytosolic enzyme glycerol-3-phosphate dehydrogenase [NAD(+)] to synthesize sn-glycerol 3-phosphate. Second, the mitochondrial outer membrane enzyme glycerol-3-phosphate acyltransferase esterifies an acyl-group to the sn-1 position of sn-glycerol 3-phosphate to form 1-acyl-sn-glycerol 3-phosphate (lysophosphatidic acid or LPA). The next three steps are localized to the endoplasmic reticulum membrane. The enzyme 1-acyl-sn-glycerol-3-phosphate acyltransferase converts LPA into phosphatidic acid (1,2-diacyl-sn-glycerol 3-phosphate) by esterifying an acyl-group to the sn-2 position of the glycerol backbone. Next, magnesium-dependent phosphatidate phosphatase catalyzes the conversion of phosphatidic acid into diacylglycerol. Last, the enzyme diacylglycerol O-acyltransferase synthesizes triacylglycerol from diacylglycerol and a fatty acyl-CoA.

Reactions:
1. NADH + Dihydroxyacetone phosphate + Hydrogen Ion => NAD + Glycerol 3-phosphate; catalysed by Glycerol-3-phosphate dehydrogenase [NAD(+)], cytoplasmic (Gpd1l)
2. Pentadecanoyl-CoA + Glycerol 3-phosphate => Coenzyme A + LPA(15:0/0:0); catalysed by Glycerol-3-phosphate acyltransferase 2, mitochondrial (Gpat2)
3. Transport: LPA(15:0/0:0) [Mitochondrial Outer Membrane] => LPA(15:0/0:0) [Endoplasmic Reticulum Membrane]
4. Pentadecanoyl-CoA + LPA(15:0/0:0) => Coenzyme A + PA(15:0/15:0); catalysed by 1-acylglycerol-3-phosphate O-acyltransferase 1
5. Water + PA(15:0/15:0) => Phosphate + DG(15:0/15:0/0:0); catalysed by Lipin 2
6. Oleoyl-CoA + DG(15:0/15:0/0:0) => Coenzyme A + TG(15:0/15:0/18:1(9Z)); catalysed by Diacylglycerol O-acyltransferase (Dgat1)

Linked pathways:
Glycolysis via Dihydroxyacetone phosphate

Proteins:
Glycerol-3-phosphate dehydrogenase [NAD(+)] (Gpd1l, D3ZAP9); Glycerol-3-phosphate acyltransferase 2, mitochondrial (Gpat2, D3ZI76); 1-acylglycerol-3-phosphate O-acyltransferase 1; Lipin 2; Diacylglycerol O-acyltransferase 1 (Dgat1, Q9ERM3)

Metabolites:
Coenzyme A; DG(15:0/15:0/0:0); Dihydroxyacetone phosphate; Glycerol 3-phosphate; Hydrogen Ion; LPA(15:0/0:0); NAD; NADH; Oleoyl-CoA; PA(15:0/15:0); Pentadecanoyl-CoA; Phosphate; TG(15:0/15:0/18:1(9Z)); Water

Pathway: De Novo Triacylglycerol Biosynthesis TG(15:0/15:0/18:1(9Z)) (SMP0088761, PW089780)